Organism: Escherichia coli (strain ATCC 55124 / KO11)
Category: Metabolic
Propagated by homology from PW000886

Description:
The synthesis of amino sugars and nucleotide sugars starts with the phosphorylation of N-Acetylmuramic acid (MurNac) through its transport from the periplasmic space to the cytoplasm. Once in the cytoplasm, MurNac and water undergo a reversible reaction through a N-acetylmuramic acid 6-phosphate etherase, producing a D-lactic acid and N-Acetyl-D-Glucosamine 6-phosphate. This latter compound can also be introduced into the cytoplasm through a phosphorylating PTS permase in the inner membrane that allows for the transport of N-Acetyl-D-glucosamine from the periplasmic space. N-Acetyl-D-Glucosamine 6-phosphate can also be obtained from chitin dependent reactions. Chitin is hydrated through a bifunctional chitinase to produce chitobiose. This in turn gets hydrated by a beta-hexosaminidase to produce N-acetyl-D-glucosamine. The latter undergoes an atp dependent phosphorylation leading to the production of N-Acetyl-D-Glucosamine 6-phosphate. N-Acetyl-D-Glucosamine 6-phosphate is then be deacetylated in order to produce Glucosamine 6-phosphate through a N-acetylglucosamine-6-phosphate deacetylase. This compound can either be isomerized or deaminated into Beta-D-fructofuranose 6-phosphate through a glucosamine-fructose-6-phosphate aminotransferase and a glucosamine-6-phosphate deaminase respectively. Glucosamine 6-phosphate undergoes a reversible reaction to glucosamine 1 phosphate through a phosphoglucosamine mutase. This compound is then acetylated through a bifunctional protein glmU to produce a N-Acetyl glucosamine 1-phosphate. N-Acetyl glucosamine 1-phosphate enters the nucleotide sugar synthesis by reacting with UTP and hydrogen ion through a bifunctional protein glmU releasing pyrophosphate and a Uridine diphosphate-N-acetylglucosamine.This compound can either be isomerized into a UDP-N-acetyl-D-mannosamine or undergo a reaction with phosphoenolpyruvic acid through UDP-N-acetylglucosamine 1-carboxyvinyltransferase releasing a phosphate and a UDP-N-Acetyl-alpha-D-glucosamine-enolpyruvate. UDP-N-acetyl-D-mannosamine undergoes a NAD dependent dehydrogenation through a UDP-N-acetyl-D-mannosamine dehydrogenase, releasing NADH, a hydrogen ion and a UDP-N-Acetyl-alpha-D-mannosaminuronate, This compound is then used in the production of enterobacterial common antigens. UDP-N-Acetyl-alpha-D-glucosamine-enolpyruvate is reduced through a NADPH dependent UDP-N-acetylenolpyruvoylglucosamine reductase, releasing a NADP and a UDP-N-acetyl-alpha-D-muramate. The latter is also involved in the D-glutamine and D-glutamate metabolism.

Pathway: Amino Sugar and Nucleotide Sugar Metabolism I (PW463323)